One subsystem of Gut microbiome atlas model msp_0381, a genome-scale metabolic model of Alistipes senegalensis (metagenomic species pangenome msp_0381): 9 reactions.
The model file names no subsystems; reactions are grouped by the subsystem or pathway that their identifiers have in BiGG, VMH, KEGG or MetaCyc, so a group may be only a fragment of its pathway.

- 2 6-7-Dimethyl-8--1-D-ribityllumazine => Riboflavin + 4--1-D-Ribitylamino-5-aminouracil in the cytosol. 6,7-Dimethyl-8-(1-D-ribityl)lumazine:6,7-dimethyl-8-(1-D-ribityl) (EC 2.5.1.9), no gene assigned.
- ATP + Riboflavin => ADP + FMN in the cytosol. ATP:riboflavin 5'-phosphotransferase (EC 2.7.1.26), no gene assigned.
- ATP + FMN => PPi + FAD in the cytosol. ATP:FMN adenylyltransferase (EC 2.7.7.2), no gene assigned.
- H2O + FMN => Phosphate + H+ + Riboflavin in the cytosol. Riboflavin-5-phosphate phosphohydrolase (acid optimum) (EC 3.1.3.2), no gene assigned.
- 3 H2O + GTP => PPi + Formate + H+ + 2,5-Diamino-6-(5'-phosphoribosylamino)-4-pyrimidineone in the cytosol. GTP 7,8-8,9-dihydrolase (pyrophosphate-forming) (EC 3.5.4.25), no gene assigned.
- H2O + H+ + 2,5-Diamino-6-(5'-phosphoribosylamino)-4-pyrimidineone => NH3 + 5-Amino-6--5-phosphoribosylaminouracil in the cytosol. 2,5-Diamino-6-hydroxy-4-(5-phosphoribosylamino)-pyrimidine (EC 3.5.4.26), no gene assigned.
- NADPH + H+ + 5-Amino-6--5-phosphoribosylaminouracil => NADP + 5-Amino-6--5-phosphoribitylaminouracil in the cytosol. 5-amino-6-(5-phosphoribitylamino)uracil:NADP+ 1'-oxidoreductase (EC 1.1.1.193), no gene assigned.
- H2O + 5-Amino-6--5-phosphoribitylaminouracil => Phosphate + H+ + 4--1-D-Ribitylamino-5-aminouracil in the cytosol. pyrimidine phosphatase (EC 3.1.3.-), no gene assigned.
- D-Ribulose5-phosphate => Formate + H+ + 3-4-dihydroxy-2-butanone4-phosphate in the cytosol. 3,4-Dihydroxy-2-butanone 4-phosphate synthase (EC 4.1.99.12), no gene assigned.

Subsystem: Riboflavin metabolism